Lactobacillus plantarum strain T10 (Tjmoutinho/Lactobacillus): superpathway of chorismate metabolism
Organism: Lactiplantibacillus plantarum
3 reactions and 2 genes.
The model file names no subsystems; reactions are grouped by the subsystem or pathway that their identifiers have in BiGG, VMH, KEGG or MetaCyc, so a group may be only a fragment of its pathway.

1. GTP 7,8-8,9-dihydrolase (rxn00299_c), EC 3.5.4.16
   H2O + GTP → Formate + H+ + 7,8-Dihydroneopterin 3'-triphosphate  (cytosol)
   Genes: 1590_._327_._peg_._2843 or 1590_._327_._peg_._2136

2. 1,4-dihydroxy-2-naphthoate octaprenyltransferase (rxn08333_c), EC 2.5.1.74
   1-4-Dihydroxy-2-naphthoate + Farnesylfarnesylgeraniol → CO2 + PPi + 2-Demethylmenaquinol 8  (cytosol)

3. S-adenosylmethione:2-demthylmenaquinole methyltransferase (menaquinone 8) (rxn08130_c), EC 2.1.1.163
   S-Adenosyl-L-methionine + 2-Demethylmenaquinol 8 → S-Adenosyl-homocysteine + H+ + Menaquinol 8  (cytosol)

Genes: 1590_._327_._peg_._2843, 1590_._327_._peg_._2136